Pathway: Sulfur metabolism - Bacillus sp. 1NLA3E
KEGG pathway baci00920
Organism: Bacillus sp. 1NLA3E (Prokaryotes > Bacteria > Bacilli > Bacillus)
Derived from the reference map by orthology, which does not show that the pathway is active here.
Class: Metabolism > Energy metabolism

Sulfur is an essential element for life and the metabolism of organic sulfur compounds plays an important role in the global sulfur cycle. Sulfur occurs in various oxidation states ranging from +6 in sulfate to -2 in sulfide (H2S). Sulfate reduction can occur in both an energy consuming assimilatory pathway and an energy producing dissimilatory pathway. The assimilatory pathway, which is found in a wide range of organisms, produces reduced sulfur compounds for the biosynthesis of S-containing amino acids and does not lead to direct excretion of sulfide. In the dissimilatory pathway, which is restricted to obligatory anaerobic bacterial and archaeal lineages, sulfate (or sulfur) is the terminal electron acceptor of the respiratory chain producing large quantities of inorganic sulfide. Both pathways start from the activation of sulfate by reaction with ATP to form adenylyl sulfate (APS). In the assimilatory pathway APS is converted to 3'-phosphoadenylyl sulfate (PAPS) and then reduced to sulfite, and sulfite is further reduced to sulfide by the assimilatory sulfite reductase. In the dissimilatory pathway APS is directly reduced to sulfite, and sulfite is further reduced to sulfide by the dissimilatory sulfite reductase. The capacity for oxidation of sulfur is quite widespread among bacteria and archaea, comprising phototrophs and chemolithoautotrophs. The SOX (sulfur-oxidation) system is a well-known sulfur oxidation pathway and is found in both photosynthetic and non-photosynthetic sulfur-oxidizing bacteria. Green sulfur bacteria and purple sulfur bacteria carry out anoxygenic photosynthesis with reduced sulfur compounds such as sulfide and elemental sulfur, as well as thiosulfate (in some species with the SOX system), as the electron donor for photoautotrophic growth. In some chemolithoautotrophic sulfur oxidizers (such as Thiobacillus denitrificans), it has been suggested that dissimilatory sulfur reduction enzymes operate in the reverse direction, forming a sulfur oxidation pathway from sulfite to APS and then to sulfate.

Assimilatory sulfate reduction, sulfate => H2S (module M00176, complete in this genome):
1) Sulfate <=> Adenylyl sulfate. ATP + Sulfate <=> Diphosphate + Adenylyl sulfate (R00529, EC 2.7.7.4). Catalysed by sulfate adenylyltransferase: sat (B1NLA3E_03520), sat (B1NLA3E_07915).
2) Adenylyl sulfate => 3'-Phosphoadenylyl sulfate. ATP + Adenylyl sulfate <=> ADP + 3'-Phosphoadenylyl sulfate (R00509, EC 2.7.1.25). Catalysed by adenylylsulfate kinase: B1NLA3E_03525, B1NLA3E_07920.
3) 3'-Phosphoadenylyl sulfate => Sulfite. Thioredoxin + 3'-Phosphoadenylyl sulfate <=> Thioredoxin disulfide + Sulfite + Adenosine 3',5'-bisphosphate (R02021, EC 1.8.4.8). Catalysed by phosphoadenosine phosphosulfate reductase: B1NLA3E_03515, B1NLA3E_07905.
4) Sulfite <=> Hydrogen sulfide. Hydrogen sulfide + 3 NADP+ + 3 H2O <=> Sulfite + 3 NADPH + 3 H+ (R00858, EC 1.8.1.2). Catalysed by sulfite reductase (NADPH) flavoprotein alpha-component: B1NLA3E_07125, B1NLA3E_08545; sulfite reductase (NADPH) hemoprotein beta-component: B1NLA3E_08550.

Cysteine biosynthesis, serine => cysteine (module M00021, complete in this genome):
1) L-Serine => O-Acetyl-L-serine. L-Serine + Acetyl-CoA <=> O-Acetyl-L-serine + CoA (R00586, EC 2.3.1.30). Catalysed by serine O-acetyltransferase: B1NLA3E_00425.
2) O-Acetyl-L-serine + Hydrogen sulfide => L-Cysteine. O-Acetyl-L-serine + Hydrogen sulfide <=> L-Cysteine + Acetate (R00897, EC 2.5.1.47). Catalysed by cysteine synthase: B1NLA3E_17530.

Further reactions:
* 3'-Phosphoadenylyl sulfate => Adenylyl sulfate. 3'-Phosphoadenylyl sulfate + H2O <=> Adenylyl sulfate + Orthophosphate (R00508, EC 3.1.3.7). Catalysed by bifunctional oligoribonuclease and PAP phosphatase NrnA: B1NLA3E_17220.
* Sulfite => Sulfate. Sulfite + Oxygen + H2O <=> Sulfate + Hydrogen peroxide (R00533, EC 1.8.3.1). Catalysed by sulfite oxidase: B1NLA3E_05350.
* O-Succinyl-L-homoserine + Hydrogen sulfide => Succinate + L-Homocysteine. O-Succinyl-L-homoserine + Hydrogen sulfide <=> L-Homocysteine + Succinate (R01288, EC 2.5.1.48). Catalysed by cystathionine gamma-synthase: B1NLA3E_12925.
* L-Homocysteine => Hydrogen sulfide. L-Homocysteine + H2O <=> Hydrogen sulfide + Ammonia + 2-Oxobutanoate (R01283, EC 4.4.1.2). Catalysed by cystathionine gamma-lyase / homocysteine desulfhydrase: B1NLA3E_16320.
* L-Homoserine => O-Succinyl-L-homoserine. Succinyl-CoA + L-Homoserine <=> CoA + O-Succinyl-L-homoserine (R01777, EC 2.3.1.46). Catalysed by homoserine O-succinyltransferase/O-acetyltransferase: B1NLA3E_14380.
* Alkanesulfonate => Sulfite. Alkanesulfonate + Reduced FMN + Oxygen <=> Aldehyde + FMN + Sulfite + H2O (R07210, EC 1.14.14.5). Catalysed by FMN reductase: B1NLA3E_07860; alkanesulfonate monooxygenase: B1NLA3E_07865, B1NLA3E_17940, B1NLA3E_19085.
* Dimethyl sulfone => Methanesulfonic acid. Dimethyl sulfone + 2 Reduced FMN + 2 Oxygen <=> Methanesulfonic acid + Formaldehyde + 2 FMN + 2 H2O (R10203, EC 1.14.14.35). Catalysed by dimethylsulfone monooxygenase: B1NLA3E_08680, B1NLA3E_09655, B1NLA3E_17935.
* Methanesulfonic acid => Sulfite. Methanesulfonic acid + Reduced FMN + Oxygen <=> FMN + Sulfite + H2O + Formaldehyde (R10206, EC 1.14.14.34, 1.14.14.5). Catalysed by FMN reductase: B1NLA3E_07860; alkanesulfonate monooxygenase: B1NLA3E_07865, B1NLA3E_17940, B1NLA3E_19085.

Other genes on the map:
* B1NLA3E_08185: sulfate adenylyltransferase [K23163]
* B1NLA3E_08190: sulfate ABC transporter permease [K02046]
* B1NLA3E_08195: sulfate transport system permease [K02047]
* B1NLA3E_08200: sulfate ABC transporter ATP-binding protein CysA [K02045; EC 7.3.2.3]
* B1NLA3E_07850: aliphatic sulfonates ABC transporter aliphatic sulfonates-binding protein SsuA [K15553]
* B1NLA3E_07855: aliphatic sulfonates ABC transporter permease SsuC [K15554]
* B1NLA3E_07845: nitrate/sulfonate/bicarbonate ABC transporter ATPase [K15555; EC 7.6.2.14]
* B1NLA3E_00345: cysteine synthase

Modules complete in this genome:
* Cysteine biosynthesis, serine => cysteine (M00021)
* Assimilatory sulfate reduction, sulfate => H2S (M00176)
